# Cardiolipin Biosynthesis CL(a-13:0/i-19:0/i-20:0/i-16:0) (SMP0047774, PW048680)

Organism: Homo sapiens
Category: Disease

## Summary
Cardiolipin (CL) is an important component of the inner mitochondrial membrane where it constitutes about 20% of the total lipid composition. It is essential for the optimal function of numerous enzymes that are involved in mitochondrial energy metabolism. (Wikipedia) Cardiolipin biosynthesis occurs mainly in the mitochondria, but there also exists an alternative synthesis route for CDP-diacylglycerol that takes place in the endoplasmic reticulum. This second route may supplement this pathway. All membrane-localized enzymes are coloured dark green in the image. First, dihydroxyacetone phosphate (or glycerone phosphate) from glycolysis is used by the cytosolic enzyme glycerol-3-phosphate dehydrogenase [NAD(+)] to synthesize sn-glycerol 3-phosphate. Second, the mitochondrial outer membrane enzyme glycerol-3-phosphate acyltransferase esterifies an acyl-group to the sn-1 position of sn-glycerol 3-phosphate to form 1-acyl-sn-glycerol 3-phosphate (lysophosphatidic acid or LPA). Third, the enzyme 1-acyl-sn-glycerol-3-phosphate acyltransferase converts LPA into phosphatidic acid (PA or 1,2-diacyl-sn-glycerol 3-phosphate) by esterifying an acyl-group to the sn-2 position of the glycerol backbone. PA is then transferred to the inner mitochondrial membrane to continue cardiolipin synthesis. Fourth, magnesium-dependent phosphatidate cytidylyltransferase catalyzes the conversion of PA into CDP-diacylglycerol. Fifth, CDP-diacylglycerol--glycerol-3-phosphate 3-phosphatidyltransferase synthesizes phosphatidylglycerophosphate (PGP). Sixth, phosphatidylglycerophosphatase and protein-tyrosine phosphatase dephosphorylates PGP to form phosphatidylglycerol (PG). Last, cardiolipin synthase catalyzes the synthesis of cardiolipin by transferring a phosphatidyl group from a second CDP-diacylglycerol to PG. It requires a divalent metal cation cofactor. Newly synthesized cardiolipins undergo remodeling, a process carried out by the enzyme tafazzin. A mutated tafazzin gene disrupts this post-synthetic remodeling and causes Barth syndrome (BTHS), an X-linked human disease (PMID: 16973164). BTHS patients seem to lack acyl specificity and consequently, many potential cardiolipin species can exist (PMID: 16226238).

## Proteins
Phosphatidate cytidylyltransferase 2 (CDS2, O95674); Cardiolipin synthase (CRLS1, Q9UJA2); CDP-diacylglycerol--glycerol-3-phosphate 3-phosphatidyltransferase, mitochondrial (PGS1, Q32NB8); Glycerol-3-phosphate acyltransferase 1, mitochondrial (GPAM, Q9HCL2); Glycerol-3-phosphate dehydrogenase [NAD(+)], cytoplasmic (GPD1, P21695); Phosphatidylglycerophosphatase and protein-tyrosine phosphatase 1 (PTPMT1, Q8WUK0); 1-acyl-sn-glycerol-3-phosphate acyltransferase epsilon (AGPAT5, Q9NUQ2)

## Metabolites
Anteisotridecanoyl-CoA; CDP-DG(a-13:0/i-19:0); CDP-DG(i-20:0/i-16:0); CL(a-13:0/i-19:0/i-20:0/i-16:0); Coenzyme A; Cytidine monophosphate; Cytidine triphosphate; Dihydroxyacetone phosphate; Glycerol 3-phosphate; Hydrogen Ion; Isononadecanoyl-CoA; LPA(a-13:0/0:0); NAD; NADH; PA(a-13:0/i-19:0); PG(a-13:0/i-19:0); PGP(a-13:0/i-19:0); Phosphate; Pyrophosphate; Water

## Steps
1. NADH + Dihydroxyacetone phosphate + Hydrogen Ion => NAD + Glycerol 3-phosphate; catalysed by Glycerol-3-phosphate dehydrogenase [NAD(+)], cytoplasmic (GPD1)
2. Anteisotridecanoyl-CoA + Glycerol 3-phosphate => Coenzyme A + LPA(a-13:0/0:0); catalysed by Glycerol-3-phosphate acyltransferase 1, mitochondrial (GPAM)
3. LPA(a-13:0/0:0) + Isononadecanoyl-CoA => Coenzyme A + PA(a-13:0/i-19:0); catalysed by 1-acyl-sn-glycerol-3-phosphate acyltransferase epsilon (AGPAT5)
4. Cytidine triphosphate + PA(a-13:0/i-19:0) => CDP-DG(a-13:0/i-19:0) + Pyrophosphate; catalysed by Phosphatidate cytidylyltransferase 2 (CDS2); EC 2.7.7.41
5. CDP-DG(a-13:0/i-19:0) + Glycerol 3-phosphate => Cytidine monophosphate + PGP(a-13:0/i-19:0); catalysed by CDP-diacylglycerol--glycerol-3-phosphate 3-phosphatidyltransferase, mitochondrial (PGS1); EC 2.7.8.5
6. Water + PGP(a-13:0/i-19:0) => PG(a-13:0/i-19:0) + Phosphate; catalysed by Phosphatidylglycerophosphatase and protein-tyrosine phosphatase 1 (PTPMT1)
7. PG(a-13:0/i-19:0) + CDP-DG(i-20:0/i-16:0) => Cytidine monophosphate + CL(a-13:0/i-19:0/i-20:0/i-16:0); catalysed by Cardiolipin synthase (CRLS1)

## Linked pathways
Glycolysis via Dihydroxyacetone phosphate

## References
PMID 16678169, PMID 21173190, PMID 22409430, PMID 18238778, PMID 16460752, PMID 24549054, PMID 7772607, PMID 14702039, PMID 17974005